Limonene and pinene degradation in Leptospira interrogans serovar Icterohaemorrhagiae
Subsystem of 90062.4 (emmamglass/PATHGENN), a genome-scale metabolic model of Leptospira interrogans serovar Icterohaemorrhagiae. It holds 3 reactions and 5 genes.
The model file names no subsystems; reactions are grouped by the subsystem or pathway that their identifiers have in BiGG, VMH, KEGG or MetaCyc, so a group may be only a fragment of its pathway.
Gene identifiers with a prefix, such as lie:LIF_A2699, appear to be sequence matches in KEGG and can belong to other species.

1. cis-2-Methyl-5-isopropylhexa-2,5-dienoyl-CoA hydro-lyase, EC 4.2.1.17
   cis-2-Methyl-5-isopropylhexa-2,5-dienoyl-CoA + H2O <=> 3-Hydroxy-2,6-dimethyl-5-methylene-heptanoyl-CoA  (cytosol)
   Genes: lie:LIF_A2699 or lis:LIL_10573 or lil:LA_1032

2. trans-2-Methyl-5-isopropylhexa-2,5-dienoyl-CoA hydro-lyase, EC 4.2.1.17
   trans-2-Methyl-5-isopropylhexa-2,5-dienoyl-CoA + H2O <=> 3-Hydroxy-2,6-dimethyl-5-methylene-heptanoyl-CoA  (cytosol)
   Genes: lie:LIF_A2699 or lis:LIL_10573 or lil:LA_1032

3. Aldehyde:NAD+ oxidoreductase, EC 1.2.1.3
   Perillaldehyde + H2O + NAD <=> Perillic acid + NADH + 2 H+  (cytosol)
   Genes: lic:LIC_12761 or sld:T261_0279

Genes: lie:LIF_A2699, lis:LIL_10573, lil:LA_1032, lic:LIC_12761, sld:T261_0279